Biosynthesis of unsaturated fatty acids in Bacillus cereus (strain Q1)
Subsystem of Path2Models BMID000000140818, a genome-scale metabolic model of Bacillus cereus (strain Q1). It holds 8 reactions and 16 genes.
The model assigns no subsystems; reactions are grouped by the KEGG pathway of their KEGG reaction, so a group may be only a fragment of its pathway. Arrows are two-way because the pipeline did not curate directions.

- H(+) + NADH(2-) + (2E)-Octadecenoyl-[acp] <-> Octadecanoyl-[acyl-carrier protein] + NAD(+) in the intracellular. R07765 (EC 1.3.1.93), encoded by BCQ_1284.
- H2O + (2E)-Octadecenoyl-[acp] <-> 3-Hydroxyoctadecanoyl-[acp] in the intracellular. R07764 (EC 4.2.1.134), encoded by BCQ_2735 or BCQ_5117.
- H(+) + 3-Oxostearoyl-[acp] + NADPH <-> 3-Hydroxyoctadecanoyl-[acp] + NADP(+) in the intracellular. R07763 (EC 1.1.1.100), encoded by BCQ_0195 or BCQ_1949 or BCQ_3139 or BCQ_3193 or BCQ_3349 or BCQ_3572 or BCQ_3636 or BCQ_4432.
- H(+) + 3-oxooctadecanoyl-CoA(4-) + NADPH <-> 3-hydroxyoctadecanoyl-CoA(4-) + NADP(+) in the intracellular. R07759 (EC 1.1.1.-, 1.1.1.211, 1.1.1.330), encoded by BCQ_0195 or BCQ_1949 or BCQ_3139 or BCQ_3193 or BCQ_3349 or BCQ_3572 or BCQ_3636 or BCQ_4432.
- H2O + trans-2-octadecenoyl-CoA(4-) <-> 3-hydroxyoctadecanoyl-CoA(4-) in the intracellular. R07760 (EC 4.2.1.-, 4.2.1.134, 4.2.1.17, 4.2.1.74), no gene assigned.
- CO(2) + 3-Oxostearoyl-[acp] + holo-[acyl-carrier protein] <-> carboxyacetyl-[acyl-carrier protein] + palmitoyl-[acyl-carrier protein] in the intracellular. R07762 (EC 2.3.1.179, 2.3.1.199, 2.3.1.41), encoded by BCQ_1241.
- H2O + palmitoyl-CoA <-> H(+) + palmitate + CoA in the intracellular. Palmitoyl-CoA hydrolase (EC 3.1.2.2, 3.1.2.22), encoded by BCQ_1156 or BCQ_4334.
- 2 H(+) + 2 ferrocytochrome b5 + stearoyl-CoA(4-) + dioxygen <-> 2 ferricytochrome b5 + 2 H2O + oleoyl-CoA(4-) in the intracellular. steroyl-CoA,hydrogen-donor:oxygen oxidoreductase (EC 1.14.19.1), encoded by MetaCyc_GJ7M_427_MONOMER or MetaCyc_GJ7M_2803_MONOMER.